GCA_001025215.1 (dienerlab/2026_strain_course): TCA cycle I (prokaryotic)
Organism: an organism or community that the file does not name
30 reactions and 7 genes.

- O2 + L-Malate => H2O2 + Oxaloacetate in the cytosol. (S)-Malate:oxygen oxidoreductase (EC 1.1.5.4), no gene assigned.
- H2O + Acetyl-CoA + Oxaloacetate => H+ + CoA + Citrate in the cytosol. acetyl-CoA:oxaloacetate C-acetyltransferase (thioester-hydrolysing) (EC 2.3.3.3, 2.3.3.16, 2.3.3.1), encoded by AP012330_1_484.
- Citrate <=> Isocitrate in the cytosol. citrate hydroxymutase (EC 4.2.1.3), encoded by AP012330_1_1212.
- NADP + Isocitrate => CO2 + NADPH + 2-Oxoglutarate in the cytosol. Isocitrate:NADP+ oxidoreductase (decarboxylating) (EC 1.1.1.42), encoded by AP012330_1_877.
- NAD + 2-Oxoglutarate + CoA => CO2 + NADH + Succinyl-CoA in the cytosol. 2-Oxoglutarate dehydrogenase complex (EC 1.8.1.4), encoded by AP012330_1_1051.
- ATP + CoA + Succinate <=> Phosphate + ADP + Succinyl-CoA in the cytosol. Succinate:CoA ligase (ADP-forming) (EC 6.2.1.5), encoded by AP012330_1_964 and AP012330_1_965.
- NADP + Isocitrate <=> H+ + NADPH + Oxalosuccinate in the cytosol. Isocitrate:NADP+ oxidoreductase (decarboxylating) (EC 1.1.1.42), encoded by AP012330_1_877.
- H+ + Oxalosuccinate => CO2 + 2-Oxoglutarate in the cytosol. oxalosuccinate carboxy-lyase (2-oxoglutarate-forming) (EC 1.1.1.42), encoded by AP012330_1_877.
- NADP + D-threo-Isocitric acid <=> H+ + NADPH + Oxalosuccinate in the cytosol. Isocitrate:NADP+ oxidoreductase (EC 1.1.1.42), encoded by AP012330_1_877.
- NADP + D-erythro-Isocitric acid <=> H+ + NADPH + Oxalosuccinate in the cytosol. Isocitrate:NADP+ oxidoreductase (EC 1.1.1.42), encoded by AP012330_1_877.
- Isocitrate <=> H2O + cis-Aconitate in the cytosol. isocitrate hydro-lyase (cis-aconitate-forming) (EC 4.2.1.3), encoded by AP012330_1_1212.
- Citrate <=> H2O + cis-Aconitate in the cytosol. citrate hydro-lyase (cis-aconitate-forming) (EC 4.2.1.3), encoded by AP012330_1_1212.
- D-threo-Isocitric acid <=> H2O + cis-Aconitate in the cytosol. isocitrate hydro-lyase (cis-aconitate-forming) (EC 4.2.1.3), encoded by AP012330_1_1212.
- D-erythro-Isocitric acid <=> H2O + cis-Aconitate in the cytosol. isocitrate hydro-lyase (cis-aconitate-forming) (EC 4.2.1.3), encoded by AP012330_1_1212.
- Citrate <=> D-threo-Isocitric acid in the cytosol. citrate hydroxymutase (EC 4.2.1.3), encoded by AP012330_1_1212.
- NADP + D-threo-Isocitric acid => CO2 + NADPH + 2-Oxoglutarate in the cytosol. Isocitrate:NADP+ oxidoreductase (decarboxylating) (EC 1.1.1.42), encoded by AP012330_1_877.
- Citrate <=> D-erythro-Isocitric acid in the cytosol. citrate hydroxymutase (EC 4.2.1.3), encoded by AP012330_1_1212.
- NADP + D-erythro-Isocitric acid => CO2 + NADPH + 2-Oxoglutarate in the cytosol. Isocitrate:NADP+ oxidoreductase (decarboxylating) (EC 1.1.1.42), encoded by AP012330_1_877.
- L-Malate <=> H2O + Fumarate in the cytosol. (S)-malate hydro-lyase (fumarate-forming) (EC 4.2.1.2), no gene assigned.
- Fumarate + Menaquinol 8 => Succinate + Menaquinone 8 in the cytosol. fumarate reductase (EC 1.3.5.1), encoded by AP012330_1_652.
- Succinate + Ubiquinone-8 => Fumarate + Ubiquinol-8 in the cytosol. fumarate reductase complex (i.e. FRD, involved in anaerobic respiration, repressed in aerobic respiration) (EC 1.3.5.1), encoded by AP012330_1_652.
- Fumarate + 2-Demethylmenaquinol 8 => Succinate + 2-Demethylmenaquinone 8 in the cytosol. fumarate reductase (EC 1.3.5.1), encoded by AP012330_1_652.
- Succinate + Ubiquinone-6 => Fumarate + Ubiquinol-6 in the cytosol. Succinic dehydrogenase (EC 1.3.5.1), encoded by AP012330_1_652.
- Fumarate + Menaquinol6 => Succinate + Menaquinone6 in the cytosol. fumarate reductase (EC 1.3.5.1), encoded by AP012330_1_652.
- Fumarate [cytosol] + mql7 [extracellular space] <=> Succinate [cytosol] + Menaquinone 7 [extracellular space]. succinate dehydrogenase (menaquinol 7:0 proton) (EC 1.3.5.1), encoded by AP012330_1_652.
- L-Malate + Menaquinone6 => Oxaloacetate + Menaquinol6 in the cytosol. MDH4 (EC 1.1.5.4), no gene assigned.
- Fumarate [cytosol] + methymenaquinol 7 [extracellular space] => Succinate [cytosol] + methylmenaquinone 7 [extracellular space]. succinate dehydrogenase (methylmenaquinol 7: 0proton) (EC 1.3.5.1), encoded by AP012330_1_652.
- L-Malate + Menaquinone 8 => Oxaloacetate + Menaquinol 8 in the cytosol. Malate dehydrogenase (menaquinone 8 as acceptor) (EC 1.1.5.4), no gene assigned.
- H+ + ATP + CoA + Itaconate <=> Phosphate + ADP + Itaconyl-CoA in the cytosol. Itaconate:CoA ligase (ADP-forming) (EC 6.2.1.5), encoded by AP012330_1_964 and AP012330_1_965.
- L-Malate + Ubiquinone-8 => Oxaloacetate + Ubiquinol-8 in the cytosol. FAD-dependent malate dehydrogenase (EC 1.1.5.4), no gene assigned.

Genes: AP012330_1_877, AP012330_1_484, AP012330_1_964, AP012330_1_965, AP012330_1_1212, AP012330_1_1051, AP012330_1_652